Benzoxazinoid biosynthesis in Starkeya novella (strain ATCC 8093 / DSM 506 / CCM 1077 / IAM 12100 / NBRC 12443 / NCIB 9113)
Subsystem of Path2Models BMID000000140370, a genome-scale metabolic model of Starkeya novella (strain ATCC 8093 / DSM 506 / CCM 1077 / IAM 12100 / NBRC 12443 / NCIB 9113). It holds 1 reaction and 3 genes.
The model assigns no subsystems; reactions are grouped by the KEGG pathway of their KEGG reaction, so a group may be only a fragment of its pathway. Arrows are two-way because the pipeline did not curate directions.

1. (1S,2R)-1-C-(indol-3-yl)glycerol 3-phosphate D-glyceraldehyde-3-phosphate-lyase, EC 4.1.2.8, 4.2.1.20
   indole + D-glyceraldehyde 3-phosphate <=> (1S,2R)-1-C-(indol-3-yl)glycerol 3-phosphate(2-)  (intracellular)
   Genes: Snov_3924 or MetaCyc_GCS4_3974_MONOMER or MetaCyc_GCS4_3973_MONOMER